A KEGG organism pathway
Organism: Bifidobacterium actinocoloniiforme (Prokaryotes > Bacteria > Actinomycetota > Bifidobacterium) (part 1 of 3)
The steps and any description are KEGG's general ones. This genome's genes are matched to them by orthology.

[Reaction sequence 1]
1) Acetyl-[acyl-carrier protein] + Malonyl-[acyl-carrier protein] <=> Acetoacetyl-[acp]. Acetyl-[acyl-carrier protein] + Malonyl-[acyl-carrier protein] <=> Acetoacetyl-[acp] + CO2 + Acyl-carrier protein (R04355, EC 2.3.1.-). Catalysed by fatty acid synthase, bacteria type: AB656_06625.
2) Acetoacetyl-[acp] <=> (3R)-3-Hydroxybutanoyl-[acyl-carrier protein]. (3R)-3-Hydroxybutanoyl-[acyl-carrier protein] + NADP+ <=> Acetoacetyl-[acp] + NADPH + H+ (R04533, EC 2.3.1.-). Catalysed by fatty acid synthase, bacteria type: AB656_06625.
3) (3R)-3-Hydroxybutanoyl-[acyl-carrier protein] <=> But-2-enoyl-[acyl-carrier protein]. (3R)-3-Hydroxybutanoyl-[acyl-carrier protein] <=> But-2-enoyl-[acyl-carrier protein] + H2O (R04428, EC 2.3.1.-). Catalysed by fatty acid synthase, bacteria type: AB656_06625.
4) But-2-enoyl-[acyl-carrier protein] <=> Butyryl-[acp]. Butyryl-[acp] + NAD+ <=> But-2-enoyl-[acyl-carrier protein] + NADH + H+ (R04429, EC 2.3.1.-). Catalysed by fatty acid synthase, bacteria type: AB656_06625.
5) Butyryl-[acp] + Malonyl-[acyl-carrier protein] <=> 3-Oxohexanoyl-[acp]. Butyryl-[acp] + Malonyl-[acyl-carrier protein] <=> 3-Oxohexanoyl-[acp] + CO2 + Acyl-carrier protein (R04952, EC 2.3.1.-). Catalysed by fatty acid synthase, bacteria type: AB656_06625.
6) 3-Oxohexanoyl-[acp] <=> (3R)-3-Hydroxyhexanoyl-[acyl-carrier protein]. (3R)-3-Hydroxyhexanoyl-[acyl-carrier protein] + NADP+ <=> 3-Oxohexanoyl-[acp] + NADPH + H+ (R04953, EC 2.3.1.-). Catalysed by fatty acid synthase, bacteria type: AB656_06625.
7) (3R)-3-Hydroxyhexanoyl-[acyl-carrier protein] <=> trans-Hex-2-enoyl-[acp]. (3R)-3-Hydroxyhexanoyl-[acyl-carrier protein] <=> trans-Hex-2-enoyl-[acp] + H2O (R04954, EC 2.3.1.-). Catalysed by fatty acid synthase, bacteria type: AB656_06625.
8) trans-Hex-2-enoyl-[acp] <=> Hexanoyl-[acp]. Hexanoyl-[acp] + NAD+ <=> trans-Hex-2-enoyl-[acp] + NADH + H+ (R04955, EC 2.3.1.-). Catalysed by fatty acid synthase, bacteria type: AB656_06625.
9) Hexanoyl-[acp] + Malonyl-[acyl-carrier protein] <=> 3-Oxooctanoyl-[acp]. Hexanoyl-[acp] + Malonyl-[acyl-carrier protein] <=> 3-Oxooctanoyl-[acp] + CO2 + Acyl-carrier protein (R04957, EC 2.3.1.-). Catalysed by fatty acid synthase, bacteria type: AB656_06625.
10) 3-Oxooctanoyl-[acp] <=> (3R)-3-Hydroxyoctanoyl-[acyl-carrier protein]. (3R)-3-Hydroxyoctanoyl-[acyl-carrier protein] + NADP+ <=> 3-Oxooctanoyl-[acp] + NADPH + H+ (R04536, EC 2.3.1.-). Catalysed by fatty acid synthase, bacteria type: AB656_06625.
11) (3R)-3-Hydroxyoctanoyl-[acyl-carrier protein] <=> trans-Oct-2-enoyl-[acp]. (3R)-3-Hydroxyoctanoyl-[acyl-carrier protein] <=> trans-Oct-2-enoyl-[acp] + H2O (R04537, EC 2.3.1.-). Catalysed by fatty acid synthase, bacteria type: AB656_06625.
12) trans-Oct-2-enoyl-[acp] <=> Octanoyl-[acp]. Octanoyl-[acp] + NAD+ <=> trans-Oct-2-enoyl-[acp] + NADH + H+ (R04958, EC 2.3.1.-). Catalysed by fatty acid synthase, bacteria type: AB656_06625.
13) Octanoyl-[acp] + Malonyl-[acyl-carrier protein] <=> 3-Oxodecanoyl-[acp]. Octanoyl-[acp] + Malonyl-[acyl-carrier protein] <=> 3-Oxodecanoyl-[acp] + CO2 + Acyl-carrier protein (R04960, EC 2.3.1.-). Catalysed by fatty acid synthase, bacteria type: AB656_06625.
14) 3-Oxodecanoyl-[acp] <=> (3R)-3-Hydroxydecanoyl-[acyl-carrier protein]. (3R)-3-Hydroxydecanoyl-[acyl-carrier protein] + NADP+ <=> 3-Oxodecanoyl-[acp] + NADPH (R04534, EC 2.3.1.-). Catalysed by fatty acid synthase, bacteria type: AB656_06625.
15) (3R)-3-Hydroxydecanoyl-[acyl-carrier protein] <=> trans-Dec-2-enoyl-[acp]. (3R)-3-Hydroxydecanoyl-[acyl-carrier protein] <=> trans-Dec-2-enoyl-[acp] + H2O (R04535, EC 2.3.1.-). Catalysed by fatty acid synthase, bacteria type: AB656_06625.
16) trans-Dec-2-enoyl-[acp] <=> Decanoyl-[acp]. Decanoyl-[acp] + NAD+ <=> trans-Dec-2-enoyl-[acp] + NADH + H+ (R04961, EC 2.3.1.-). Catalysed by fatty acid synthase, bacteria type: AB656_06625.
17) Decanoyl-[acp] + Malonyl-[acyl-carrier protein] <=> 3-Oxododecanoyl-[acp]. Decanoyl-[acp] + Malonyl-[acyl-carrier protein] <=> 3-Oxododecanoyl-[acp] + CO2 + Acyl-carrier protein (R04963, EC 2.3.1.-). Catalysed by fatty acid synthase, bacteria type: AB656_06625.
18) 3-Oxododecanoyl-[acp] <=> (3R)-3-Hydroxydodecanoyl-[acyl-carrier protein]. (3R)-3-Hydroxydodecanoyl-[acyl-carrier protein] + NADP+ <=> 3-Oxododecanoyl-[acp] + NADPH + H+ (R04964, EC 2.3.1.-). Catalysed by fatty acid synthase, bacteria type: AB656_06625.
19) (3R)-3-Hydroxydodecanoyl-[acyl-carrier protein] <=> trans-Dodec-2-enoyl-[acp]. (3R)-3-Hydroxydodecanoyl-[acyl-carrier protein] <=> trans-Dodec-2-enoyl-[acp] + H2O (R04965, EC 2.3.1.-). Catalysed by fatty acid synthase, bacteria type: AB656_06625.
20) trans-Dodec-2-enoyl-[acp] <=> Dodecanoyl-[acyl-carrier protein]. Dodecanoyl-[acyl-carrier protein] + NAD+ <=> trans-Dodec-2-enoyl-[acp] + NADH + H+ (R04724, EC 2.3.1.-). Catalysed by fatty acid synthase, bacteria type: AB656_06625.
21) Dodecanoyl-[acyl-carrier protein] + Malonyl-[acyl-carrier protein] <=> 3-Oxotetradecanoyl-[acp]. Dodecanoyl-[acyl-carrier protein] + Malonyl-[acyl-carrier protein] <=> 3-Oxotetradecanoyl-[acp] + CO2 + Acyl-carrier protein (R04726, EC 2.3.1.-). Catalysed by fatty acid synthase, bacteria type: AB656_06625.
22) 3-Oxotetradecanoyl-[acp] <=> (3R)-3-Hydroxytetradecanoyl-[acyl-carrier protein]. (3R)-3-Hydroxytetradecanoyl-[acyl-carrier protein] + NADP+ <=> 3-Oxotetradecanoyl-[acp] + NADPH + H+ (R04566, EC 2.3.1.-). Catalysed by fatty acid synthase, bacteria type: AB656_06625.
23) (3R)-3-Hydroxytetradecanoyl-[acyl-carrier protein] <=> trans-Tetradec-2-enoyl-[acp]. (3R)-3-Hydroxytetradecanoyl-[acyl-carrier protein] <=> trans-Tetradec-2-enoyl-[acp] + H2O (R04568, EC 2.3.1.-). Catalysed by fatty acid synthase, bacteria type: AB656_06625.
24) trans-Tetradec-2-enoyl-[acp] <=> Tetradecanoyl-[acp]. Tetradecanoyl-[acp] + NAD+ <=> trans-Tetradec-2-enoyl-[acp] + NADH + H+ (R04966, EC 2.3.1.-). Catalysed by fatty acid synthase, bacteria type: AB656_06625.
25) Tetradecanoyl-[acp] + Malonyl-[acyl-carrier protein] <=> 3-Oxohexadecanoyl-[acp]. Tetradecanoyl-[acp] + Malonyl-[acyl-carrier protein] <=> 3-Oxohexadecanoyl-[acp] + CO2 + Acyl-carrier protein (R04968, EC 2.3.1.-). Catalysed by fatty acid synthase, bacteria type: AB656_06625.
26) 3-Oxohexadecanoyl-[acp] <=> (3R)-3-Hydroxypalmitoyl-[acyl-carrier protein]. (3R)-3-Hydroxypalmitoyl-[acyl-carrier protein] + NADP+ <=> 3-Oxohexadecanoyl-[acp] + NADPH + H+ (R04543, EC 2.3.1.-). Catalysed by fatty acid synthase, bacteria type: AB656_06625.
27) (3R)-3-Hydroxypalmitoyl-[acyl-carrier protein] <=> trans-Hexadec-2-enoyl-[acp]. (3R)-3-Hydroxypalmitoyl-[acyl-carrier protein] <=> trans-Hexadec-2-enoyl-[acp] + H2O (R04544, EC 2.3.1.-). Catalysed by fatty acid synthase, bacteria type: AB656_06625.
28) trans-Hexadec-2-enoyl-[acp] <=> Hexadecanoyl-[acp]. Hexadecanoyl-[acp] + NAD+ <=> trans-Hexadec-2-enoyl-[acp] + NADH + H+ (R04969, EC 2.3.1.-). Catalysed by fatty acid synthase, bacteria type: AB656_06625.

[Reaction sequence 2]
1) beta-D-Glucose 6-phosphate <=> D-Glucono-1,5-lactone 6-phosphate. beta-D-Glucose 6-phosphate + NADP+ <=> D-Glucono-1,5-lactone 6-phosphate + NADPH + H+ (R02736, EC 1.1.1.363, 1.1.1.49). Catalysed by glucose-6-phosphate 1-dehydrogenase: AB656_06520. Alternatively: beta-D-Glucose 6-phosphate + NAD+ <=> D-Glucono-1,5-lactone 6-phosphate + NADH + H+ (R10907, EC 1.1.1.363). Catalysed by glucose-6-phosphate 1-dehydrogenase: AB656_06520.
2) D-Glucono-1,5-lactone 6-phosphate <=> 6-Phospho-D-gluconate. D-Glucono-1,5-lactone 6-phosphate + H2O <=> 6-Phospho-D-gluconate (R02035, EC 3.1.1.31). Catalysed by 6-phosphogluconolactonase: AB656_06510.
3) 6-Phospho-D-gluconate <=> D-Ribulose 5-phosphate. 6-Phospho-D-gluconate + NADP+ <=> D-Ribulose 5-phosphate + CO2 + NADPH + H+ (R01528, EC 1.1.1.44). Catalysed by 6-phosphogluconate dehydrogenase: AB656_06460, AB656_06495. Alternatively: 6-Phospho-D-gluconate + NAD+ <=> D-Ribulose 5-phosphate + CO2 + NADH + H+ (R10221, EC 1.1.1.343). Catalysed by 6-phosphogluconate dehydrogenase: AB656_06460, AB656_06495.
4) D-Ribulose 5-phosphate <=> D-Xylulose 5-phosphate (R01529, EC 5.1.3.1). Catalysed by ribulose-phosphate 3-epimerase: AB656_02020.
5) From the product of step 3: D-Ribulose 5-phosphate <=> D-Ribose 5-phosphate. D-Ribose 5-phosphate <=> D-Ribulose 5-phosphate (R01056, EC 5.3.1.6). Catalysed by ribose 5-phosphate isomerase A: AB656_04615.
6) D-Ribose 5-phosphate + D-Xylulose 5-phosphate <=> Sedoheptulose 7-phosphate + D-Glyceraldehyde 3-phosphate. Sedoheptulose 7-phosphate + D-Glyceraldehyde 3-phosphate <=> D-Ribose 5-phosphate + D-Xylulose 5-phosphate (R01641, EC 2.2.1.1). Catalysed by transketolase: AB656_02295.
7) Sedoheptulose 7-phosphate + D-Glyceraldehyde 3-phosphate <=> D-Erythrose 4-phosphate + D-Fructose 6-phosphate (R08575, EC 2.2.1.2). Catalysed by transaldolase: AB656_02300.
8) D-Erythrose 4-phosphate + D-Xylulose 5-phosphate <=> D-Fructose 6-phosphate + D-Glyceraldehyde 3-phosphate. D-Fructose 6-phosphate + D-Glyceraldehyde 3-phosphate <=> D-Erythrose 4-phosphate + D-Xylulose 5-phosphate (R01067, EC 2.2.1.1). Catalysed by transketolase: AB656_02295.
9) D-Fructose 6-phosphate <=> alpha-D-Glucose 6-phosphate. alpha-D-Glucose 6-phosphate <=> D-Fructose 6-phosphate (R13199, EC 5.3.1.9). Catalysed by glucose-6-phosphate isomerase: AB656_07440.
10) alpha-D-Glucose 6-phosphate <=> beta-D-Glucose 6-phosphate (R02739, EC 5.3.1.9). Catalysed by glucose-6-phosphate isomerase: AB656_07440.

[Reaction sequence 3]
1) D-Fructose 6-phosphate <=> D-Glucosamine 6-phosphate. L-Glutamine + D-Fructose 6-phosphate <=> L-Glutamate + D-Glucosamine 6-phosphate (R00768, EC 2.6.1.16). Catalysed by glutamine---fructose-6-phosphate transaminase (isomerizing): AB656_03740.
2) D-Glucosamine 6-phosphate <=> alpha-D-Glucosamine 1-phosphate. alpha-D-Glucosamine 1-phosphate <=> D-Glucosamine 6-phosphate (R02060, EC 5.4.2.10). Catalysed by phosphoglucosamine mutase: AB656_00520.
3) alpha-D-Glucosamine 1-phosphate <=> N-Acetyl-alpha-D-glucosamine 1-phosphate. Acetyl-CoA + alpha-D-Glucosamine 1-phosphate <=> CoA + N-Acetyl-alpha-D-glucosamine 1-phosphate (R05332, EC 2.3.1.157). Catalysed by bifunctional UDP-N-acetylglucosamine pyrophosphorylase / glucosamine-1-phosphate N-acetyltransferase: glmU (AB656_02485).
4) N-Acetyl-alpha-D-glucosamine 1-phosphate <=> UDP-N-acetyl-alpha-D-glucosamine. UTP + N-Acetyl-alpha-D-glucosamine 1-phosphate <=> Diphosphate + UDP-N-acetyl-alpha-D-glucosamine (R00416, EC 2.7.7.23). Catalysed by bifunctional UDP-N-acetylglucosamine pyrophosphorylase / glucosamine-1-phosphate N-acetyltransferase: glmU.
5) UDP-N-acetyl-alpha-D-glucosamine <=> UDP-N-acetyl-3-(1-carboxyvinyl)-D-glucosamine. Phosphoenolpyruvate + UDP-N-acetyl-alpha-D-glucosamine <=> UDP-N-acetyl-3-(1-carboxyvinyl)-D-glucosamine + Orthophosphate (R00660, EC 2.5.1.7). Catalysed by UDP-N-acetylglucosamine 1-carboxyvinyltransferase: AB656_07200.
6) UDP-N-acetyl-3-(1-carboxyvinyl)-D-glucosamine <=> UDP-N-acetylmuramate. UDP-N-acetylmuramate + NAD+ <=> UDP-N-acetyl-3-(1-carboxyvinyl)-D-glucosamine + NADH + H+ (R03191, EC 1.3.1.98). Catalysed by UDP-N-acetylmuramate dehydrogenase: AB656_06860. Alternatively: UDP-N-acetylmuramate + NADP+ <=> UDP-N-acetyl-3-(1-carboxyvinyl)-D-glucosamine + NADPH + H+ (R03192, EC 1.3.1.98). Catalysed by UDP-N-acetylmuramate dehydrogenase: AB656_06860.

[Reaction sequence 4]
1) Glycerone phosphate <=> D-Glyceraldehyde 3-phosphate. D-Glyceraldehyde 3-phosphate <=> Glycerone phosphate (R01015, EC 5.3.1.1). Catalysed by triosephosphate isomerase (TIM): AB656_02310.
2) D-Glyceraldehyde 3-phosphate <=> 3-Phospho-D-glyceroyl phosphate. D-Glyceraldehyde 3-phosphate + Orthophosphate + NAD+ <=> 3-Phospho-D-glyceroyl phosphate + NADH + H+ (R01061, EC 1.2.1.12). Catalysed by glyceraldehyde 3-phosphate dehydrogenase (phosphorylating): AB656_03030.
3) 3-Phospho-D-glyceroyl phosphate <=> 3-Phospho-D-glycerate. ATP + 3-Phospho-D-glycerate <=> ADP + 3-Phospho-D-glyceroyl phosphate (R01512, EC 2.7.2.3). Catalysed by phosphoglycerate kinase: pgk (AB656_02315).
4) 3-Phospho-D-glycerate <=> 2-Phospho-D-glycerate. 2-Phospho-D-glycerate <=> 3-Phospho-D-glycerate (R01518, EC 5.4.2.11). Catalysed by 2,3-bisphosphoglycerate-dependent phosphoglycerate mutase: gpmA (AB656_02355), AB656_04440.
5) 2-Phospho-D-glycerate <=> Phosphoenolpyruvate. 2-Phospho-D-glycerate <=> Phosphoenolpyruvate + H2O (R00658, EC 4.2.1.11). Catalysed by enolase 1/2/3: eno (AB656_01420).
6) Phosphoenolpyruvate <=> Pyruvate. ATP + Pyruvate <=> ADP + Phosphoenolpyruvate (R00200, EC 2.7.1.40). Catalysed by pyruvate kinase: AB656_01570.

[Reaction sequence 5]
1) Tetrahydrofolate <=> 5,10-Methylenetetrahydrofolate. 5,10-Methylenetetrahydrofolate + Glycine + H2O <=> Tetrahydrofolate + L-Serine (R00945, EC 2.1.2.1). Catalysed by glycine hydroxymethyltransferase: AB656_02520.
2) 5,10-Methylenetetrahydrofolate <=> 5,10-Methenyltetrahydrofolate. 5,10-Methylenetetrahydrofolate + NADP+ <=> 5,10-Methenyltetrahydrofolate + NADPH (R01220, EC 1.5.1.5). Catalysed by methylenetetrahydrofolate dehydrogenase (NADP+) / methenyltetrahydrofolate cyclohydrolase: AB656_01545.
3) 5,10-Methenyltetrahydrofolate <=> 10-Formyltetrahydrofolate. 5,10-Methenyltetrahydrofolate + H2O <=> 10-Formyltetrahydrofolate + H+ (R01655, EC 3.5.4.9). Catalysed by methylenetetrahydrofolate dehydrogenase (NADP+) / methenyltetrahydrofolate cyclohydrolase: AB656_01545.
4) 10-Formyltetrahydrofolate <=> Tetrahydrofolate. Tetrahydrofolate + Formate + ATP <=> ADP + Orthophosphate + 10-Formyltetrahydrofolate (R00943, EC 6.3.4.3). Catalysed by formate--tetrahydrofolate ligase: AB656_05020.

[Reaction sequence 6]
1) D-Galactose <=> alpha-D-Galactose (R10619, EC 5.1.3.3). Catalysed by aldose 1-epimerase: AB656_03045.
2) alpha-D-Galactose <=> alpha-D-Galactose 1-phosphate. ATP + alpha-D-Galactose <=> ADP + alpha-D-Galactose 1-phosphate (R01092, EC 2.7.1.6). Catalysed by galactokinase: AB656_00345.
3) alpha-D-Galactose 1-phosphate + UDP-glucose <=> UDP-alpha-D-galactose + D-Glucose 1-phosphate. UDP-glucose + alpha-D-Galactose 1-phosphate <=> D-Glucose 1-phosphate + UDP-alpha-D-galactose (R00955, EC 2.7.7.12). Catalysed by UDPglucose--hexose-1-phosphate uridylyltransferase: AB656_00340.
4) UDP-alpha-D-galactose <=> UDP-glucose. UDP-glucose <=> UDP-alpha-D-galactose (R00291, EC 5.1.3.2). Catalysed by UDP-glucose 4-epimerase: AB656_04365.

[Reaction sequence 7]
1) Dimethylallyl diphosphate + Isopentenyl diphosphate <=> Geranyl diphosphate. Dimethylallyl diphosphate + Isopentenyl diphosphate <=> Diphosphate + Geranyl diphosphate (R01658, EC 2.5.1.1). Catalysed by geranylgeranyl diphosphate synthase, type I: AB656_02780.
2) Geranyl diphosphate + Isopentenyl diphosphate <=> trans,trans-Farnesyl diphosphate. Geranyl diphosphate + Isopentenyl diphosphate <=> Diphosphate + trans,trans-Farnesyl diphosphate (R02003, EC 2.5.1.10). Catalysed by geranylgeranyl diphosphate synthase, type I: AB656_02780.
3) trans,trans-Farnesyl diphosphate + Isopentenyl diphosphate <=> Geranylgeranyl diphosphate. trans,trans-Farnesyl diphosphate + Isopentenyl diphosphate <=> Diphosphate + Geranylgeranyl diphosphate (R02061, EC 2.5.1.29). Catalysed by geranylgeranyl diphosphate synthase, type I: AB656_02780.

[Reaction sequence 8]
1) L-Glutamate <=> L-Glutamyl 5-phosphate. ATP + L-Glutamate <=> ADP + L-Glutamyl 5-phosphate (R00239, EC 2.7.2.11). Catalysed by glutamate 5-kinase: AB656_04940.
2) L-Glutamyl 5-phosphate <=> L-Glutamate 5-semialdehyde. L-Glutamate 5-semialdehyde + Orthophosphate + NADP+ <=> L-Glutamyl 5-phosphate + NADPH + H+ (R03313, EC 1.2.1.41). Catalysed by glutamate-5-semialdehyde dehydrogenase: AB656_02515.
3) L-Glutamate 5-semialdehyde <=> (S)-1-Pyrroline-5-carboxylate. L-Glutamate 5-semialdehyde <=> (S)-1-Pyrroline-5-carboxylate + H2O (R03314). Non-enzymatic.
4) (S)-1-Pyrroline-5-carboxylate <=> L-Proline. L-Proline + NADP+ <=> (S)-1-Pyrroline-5-carboxylate + NADPH + H+ (R01251, EC 1.5.1.2). Catalysed by pyrroline-5-carboxylate reductase: AB656_01360.

[Reaction sequence 9]
1) alpha-D-Glucose <=> alpha-D-Glucose 6-phosphate. Polyphosphate + alpha-D-Glucose <=> Polyphosphate + alpha-D-Glucose 6-phosphate (R02189, EC 2.7.1.63). Catalysed by polyphosphate glucokinase: AB656_03360.
2) alpha-D-Glucose 6-phosphate <=> D-Glucose 1-phosphate. D-Glucose 1-phosphate <=> alpha-D-Glucose 6-phosphate (R00959, EC 5.4.2.2). Catalysed by phosphoglucomutase: AB656_04605.
3) D-Glucose 1-phosphate <=> UDP-glucose. UTP + D-Glucose 1-phosphate <=> Diphosphate + UDP-glucose (R00289, EC 2.7.7.9). Catalysed by UTP--glucose-1-phosphate uridylyltransferase: AB656_02080.

[Reaction sequence 10]
1) Acetyl-CoA <=> Acetyl phosphate. Acetyl-CoA + Orthophosphate <=> CoA + Acetyl phosphate (R00230, EC 2.3.1.8). Catalysed by phosphate acetyltransferase: AB656_01630.
2) Acetyl phosphate <=> Acetate. ATP + Acetate <=> ADP + Acetyl phosphate (R00315, EC 2.7.2.1). Catalysed by acetate kinase: AB656_01625.

[Reaction sequence 11 (genes listed for only part of it)]
1) CO2 + D-Ribulose 1,5-bisphosphate <=> 3-Phospho-D-glycerate. Reaction R00024. No gene is listed for this step.
2) 3-Phospho-D-glycerate <=> 3-Phospho-D-glyceroyl phosphate. Reaction R01512 (pgk), as in step 3 of reaction sequence 4.
3) 3-Phospho-D-glyceroyl phosphate <=> D-Glyceraldehyde 3-phosphate. Reaction R01061 (AB656_03030), as in step 2 of reaction sequence 4.
4) D-Glyceraldehyde 3-phosphate <=> Glycerone phosphate. Reaction R01015 (AB656_02310), as in step 1 of reaction sequence 4.
5) D-Glyceraldehyde 3-phosphate + Glycerone phosphate <=> D-Fructose 1,6-bisphosphate. D-Fructose 1,6-bisphosphate <=> Glycerone phosphate + D-Glyceraldehyde 3-phosphate (R01068, EC 4.1.2.13). Catalysed by fructose-bisphosphate aldolase, class II: AB656_05575.
6) D-Fructose 1,6-bisphosphate <=> D-Fructose 6-phosphate. Reaction R00762. No gene is listed for this step.
7) D-Fructose 6-phosphate + D-Glyceraldehyde 3-phosphate <=> D-Erythrose 4-phosphate + D-Xylulose 5-phosphate. Reaction R01067 (AB656_02295), as in step 8 of reaction sequence 2.
8) D-Erythrose 4-phosphate + Glycerone phosphate <=> Sedoheptulose 1,7-bisphosphate. Sedoheptulose 1,7-bisphosphate <=> Glycerone phosphate + D-Erythrose 4-phosphate (R01829, EC 4.1.2.13). Catalysed by fructose-bisphosphate aldolase, class II: AB656_05575.
9) From the product of step 7: D-Erythrose 4-phosphate + D-Fructose 6-phosphate <=> Sedoheptulose 7-phosphate + D-Glyceraldehyde 3-phosphate. Reaction R08575 (AB656_02300), as in step 7 of reaction sequence 2.
10) From the product of step 8: Sedoheptulose 1,7-bisphosphate <=> Sedoheptulose 7-phosphate. Reaction R01845. No gene is listed for this step.
11) Sedoheptulose 7-phosphate + D-Glyceraldehyde 3-phosphate <=> D-Ribose 5-phosphate + D-Xylulose 5-phosphate. Reaction R01641 (AB656_02295), as in step 6 of reaction sequence 2.
12) D-Ribose 5-phosphate <=> D-Ribulose 5-phosphate. Reaction R01056 (AB656_04615), as in step 5 of reaction sequence 2.
13) From the product of step 11: D-Xylulose 5-phosphate <=> D-Ribulose 5-phosphate. Reaction R01529 (AB656_02020), as in step 4 of reaction sequence 2.
14) D-Ribulose 5-phosphate <=> D-Ribulose 1,5-bisphosphate. Reaction R01523. No gene is listed for this step.

[Reaction sequence 12 (genes listed for only part of it)]
1) L-Glutamine <=> Carbamoyl phosphate. 2 ATP + L-Glutamine + HCO3- + H2O <=> 2 ADP + Orthophosphate + L-Glutamate + Carbamoyl phosphate (R00575, EC 6.3.5.5). Catalysed by carbamoyl-phosphate synthase large subunit: carB (AB656_03560); carbamoyl-phosphate synthase small subunit: AB656_03565.
2) Carbamoyl phosphate <=> N-Carbamoyl-L-aspartate. Carbamoyl phosphate + L-Aspartate <=> Orthophosphate + N-Carbamoyl-L-aspartate (R01397, EC 2.1.3.2). Catalysed by aspartate carbamoyltransferase catalytic subunit: AB656_02400; aspartate carbamoyltransferase regulatory subunit: AB656_02395.
3) N-Carbamoyl-L-aspartate <=> (S)-Dihydroorotate. Reaction R01993. No gene is listed for this step.
4) (S)-Dihydroorotate <=> Orotate. (S)-Dihydroorotate + NAD+ <=> Orotate + H+ + NADH (R01869, EC 1.3.1.14). Catalysed by dihydroorotate dehydrogenase electron transfer subunit: AB656_02380; dihydroorotate dehydrogenase (NAD+) catalytic subunit: AB656_02375.
5) Orotate + 5-Phospho-alpha-D-ribose 1-diphosphate <=> Orotidine 5'-phosphate. Orotidine 5'-phosphate + Diphosphate <=> Orotate + 5-Phospho-alpha-D-ribose 1-diphosphate (R01870, EC 2.4.2.10). Catalysed by orotate phosphoribosyltransferase: AB656_02370, AB656_04975.
6) Orotidine 5'-phosphate <=> UMP. Orotidine 5'-phosphate <=> UMP + CO2 (R00965, EC 4.1.1.23). Catalysed by orotidine-5'-phosphate decarboxylase: AB656_02385.

[Reaction sequence 13 (genes listed for only part of it)]
1) IMP <=> Xanthosine 5'-phosphate. IMP + NAD+ + H2O <=> Xanthosine 5'-phosphate + NADH + H+ (R01130, EC 1.1.1.205). Catalysed by IMP dehydrogenase: AB656_03825.
2) Xanthosine 5'-phosphate <=> GMP. ATP + Xanthosine 5'-phosphate + Ammonia <=> AMP + Diphosphate + GMP (R01230, EC 6.3.5.2). Catalysed by GMP synthase (glutamine-hydrolysing): guaA (AB656_01640). Alternatively: ATP + Xanthosine 5'-phosphate + L-Glutamine + H2O <=> AMP + Diphosphate + GMP + L-Glutamate (R01231, EC 6.3.5.2). Catalysed by GMP synthase (glutamine-hydrolysing): guaA.
3) GMP <=> GDP. ATP + GMP <=> ADP + GDP (R00332, EC 2.7.4.8). Catalysed by guanylate kinase: AB656_03555.
4) GDP <=> GTP. Reaction R00330. No gene is listed for this step.

[Reaction sequence 14 (genes listed for only part of it)]
1) ADP <=> dADP. dADP + Thioredoxin disulfide + H2O <=> Thioredoxin + ADP (R02017, EC 1.17.4.1). Catalysed by ribonucleoside-diphosphate reductase alpha chain: AB656_06835; ribonucleoside-diphosphate reductase beta chain: AB656_06840.
2) dADP <=> dATP. Reaction R01137. No gene is listed for this step.
3) New starting compound: GDP <=> dGDP. dGDP + Thioredoxin disulfide + H2O <=> GDP + Thioredoxin (R02019, EC 1.17.4.1). Catalysed by ribonucleoside-diphosphate reductase alpha chain: AB656_06835; ribonucleoside-diphosphate reductase beta chain: AB656_06840.
4) dGDP <=> dGTP. Reaction R01857. No gene is listed for this step.
5) New starting compound: CDP <=> dCDP. dCDP + Thioredoxin disulfide + H2O <=> Thioredoxin + CDP (R02024, EC 1.17.4.1). Catalysed by ribonucleoside-diphosphate reductase alpha chain: AB656_06835; ribonucleoside-diphosphate reductase beta chain: AB656_06840.
6) dCDP <=> dCTP. Reaction R02326. No gene is listed for this step.
7) New starting compound: UDP <=> dUDP. dUDP + Thioredoxin disulfide + H2O <=> Thioredoxin + UDP (R02018, EC 1.17.4.1). Catalysed by ribonucleoside-diphosphate reductase alpha chain: AB656_06835; ribonucleoside-diphosphate reductase beta chain: AB656_06840.
8) dUDP <=> dUTP. Reaction R02331. No gene is listed for this step.

[Reaction sequence 15 (genes listed for only part of it)]
1) Acetyl-CoA <=> Acetoacetyl-CoA. Reaction R00238. No gene is listed for this step.
2) Acetoacetyl-CoA + Acetyl-CoA <=> (S)-3-Hydroxy-3-methylglutaryl-CoA. Reaction R01978. No gene is listed for this step.
3) (S)-3-Hydroxy-3-methylglutaryl-CoA <=> (R)-Mevalonate. Reaction R02082. No gene is listed for this step.
4) (R)-Mevalonate <=> (R)-5-Phosphomevalonate. ATP + (R)-Mevalonate <=> ADP + (R)-5-Phosphomevalonate (R02245, EC 2.7.1.36). Catalysed by mevalonate kinase: AB656_06350.
5) (R)-5-Phosphomevalonate <=> (R)-5-Diphosphomevalonate. ATP + (R)-5-Phosphomevalonate <=> ADP + (R)-5-Diphosphomevalonate (R03245, EC 2.7.4.2). Catalysed by phosphomevalonate kinase: AB656_06360.
6) (R)-5-Diphosphomevalonate <=> Isopentenyl diphosphate. ATP + (R)-5-Diphosphomevalonate <=> ADP + Orthophosphate + Isopentenyl diphosphate + CO2 (R01121, EC 4.1.1.33). Catalysed by diphosphomevalonate decarboxylase: AB656_06355.
7) Isopentenyl diphosphate <=> Dimethylallyl diphosphate (R01123, EC 5.3.3.2). Catalysed by isopentenyl-diphosphate Delta-isomerase: AB656_06365.

[Reaction sequence 16 (genes listed for only part of it)]
1) AMP <=> IMP. Reaction R00181. No gene is listed for this step.
2) IMP <=> Inosine. IMP + H2O <=> Inosine + Orthophosphate (R01126, EC 3.1.3.5). Catalysed by 5'-nucleotidase: AB656_02490.
3) From the substrate of step 1: AMP <=> Adenosine. AMP + H2O <=> Adenosine + Orthophosphate (R00183, EC 3.1.3.5). Catalysed by 5'-nucleotidase: AB656_02490.
4) Adenosine <=> Inosine. Adenosine + H2O <=> Inosine + Ammonia (R01560, EC 3.5.4.4). Catalysed by purine-nucleoside/S-methyl-5'-thioadenosine phosphorylase / adenosine deaminase: AB656_06750.
5) Inosine <=> Hypoxanthine. Inosine + Orthophosphate <=> Hypoxanthine + alpha-D-Ribose 1-phosphate (R01863, EC 2.4.2.1). Catalysed by purine-nucleoside/S-methyl-5'-thioadenosine phosphorylase / adenosine deaminase: AB656_06750.
6) Hypoxanthine <=> Xanthine. Reaction R01768 or R01769. No gene is listed for this step.
7) Xanthine <=> Urate. Reaction R02103 or R02107. No gene is listed for this step.

[Reaction sequence 17 (genes listed for only part of it)]
1) Ammonia <=> L-Glutamine. ATP + L-Glutamate + Ammonia <=> ADP + Orthophosphate + L-Glutamine (R00253, EC 6.3.1.2). Catalysed by glutamine synthetase: AB656_00885, AB656_03305.
2) L-Glutamine <=> Carbamoyl phosphate. Reaction R00575 (carB, AB656_03565), as in step 1 of reaction sequence 12.
3) Carbamoyl phosphate <=> L-Citrulline. Reaction R01398. No gene is listed for this step.
4) L-Citrulline <=> N-(L-Arginino)succinate. ATP + L-Citrulline + L-Aspartate <=> AMP + Diphosphate + N-(L-Arginino)succinate (R01954, EC 6.3.4.5). Catalysed by argininosuccinate synthase: AB656_00500.
5) N-(L-Arginino)succinate <=> L-Arginine. N-(L-Arginino)succinate <=> Fumarate + L-Arginine (R01086, EC 4.3.2.1). Catalysed by argininosuccinate lyase: AB656_00495.
6) L-Arginine <=> CO2 + Ammonia. Reaction R13308. No gene is listed for this step.

[Reaction sequence 18 (genes listed for only part of it)]
1) IMP <=> N6-(1,2-Dicarboxyethyl)-AMP. GTP + IMP + L-Aspartate <=> GDP + Orthophosphate + N6-(1,2-Dicarboxyethyl)-AMP (R01135, EC 6.3.4.4). Catalysed by adenylosuccinate synthase: AB656_05570.
2) N6-(1,2-Dicarboxyethyl)-AMP <=> AMP. N6-(1,2-Dicarboxyethyl)-AMP <=> Fumarate + AMP (R01083, EC 4.3.2.2). Catalysed by adenylosuccinate lyase: AB656_03515.
3) AMP <=> ADP. ATP + AMP <=> 2 ADP (R00127, EC 2.7.4.3). Catalysed by adenylate kinase: AB656_07085.
4) ADP <=> ATP. Reaction R00331. No gene is listed for this step.

[Reaction sequence 19 (genes listed for only part of it)]
1) UMP <=> UDP. ATP + UMP <=> ADP + UDP (R00158, EC 2.7.4.22). Catalysed by uridylate kinase: AB656_01995.
2) UDP <=> UTP. Reaction R00156. No gene is listed for this step.
3) UTP <=> CTP. ATP + UTP + Ammonia <=> ADP + Orthophosphate + CTP (R00571, EC 6.3.4.2). Catalysed by CTP synthase: AB656_01780. Alternatively: ATP + UTP + L-Glutamine + H2O <=> ADP + Orthophosphate + CTP + L-Glutamate (R00573, EC 6.3.4.2). Catalysed by CTP synthase: AB656_01780.
4) CTP <=> CDP. Reaction R00570. No gene is listed for this step.

[Reaction sequence 20 (genes listed for only part of it)]
1) Pantothenate <=> D-4'-Phosphopantothenate. ATP + Pantothenate <=> ADP + D-4'-Phosphopantothenate (R03018, EC 2.7.1.33). Catalysed by type III pantothenate kinase: AB656_03725.
2) D-4'-Phosphopantothenate <=> (R)-4'-Phosphopantothenoyl-L-cysteine. Reaction R04230 or R04231. No gene is listed for this step.
3) (R)-4'-Phosphopantothenoyl-L-cysteine <=> Pantetheine 4'-phosphate. Reaction R03269. No gene is listed for this step.
4) Pantetheine 4'-phosphate <=> Dephospho-CoA. ATP + Pantetheine 4'-phosphate <=> Diphosphate + Dephospho-CoA (R03035, EC 2.7.7.3). Catalysed by pantetheine-phosphate adenylyltransferase: AB656_07375.
5) Dephospho-CoA <=> CoA. ATP + Dephospho-CoA <=> ADP + CoA (R00130, EC 2.7.1.24). Catalysed by dephospho-CoA kinase: AB656_01555.

[Reaction sequence 21 (genes listed for only part of it)]
1) Ascorbate <=> L-Ascorbate 6-phosphate. Reaction R07671. No gene is listed for this step.
2) L-Ascorbate 6-phosphate <=> 3-Dehydro-L-gulonate 6-phosphate. Reaction R07677. No gene is listed for this step.
3) 3-Dehydro-L-gulonate 6-phosphate <=> L-Xylulose 5-phosphate. 3-Dehydro-L-gulonate 6-phosphate + H+ <=> L-Xylulose 5-phosphate + CO2 (R07125, EC 4.1.1.85). Catalysed by 3-dehydro-L-gulonate-6-phosphate decarboxylase: AB656_05155.
4) L-Xylulose 5-phosphate <=> L-Ribulose 5-phosphate. L-Ribulose 5-phosphate <=> L-Xylulose 5-phosphate (R03244, EC 5.1.3.22). Catalysed by L-ribulose-5-phosphate 3-epimerase: AB656_05150.

The pathway described above: Metabolic pathways - Bifidobacterium actinocoloniiforme
KEGG pathway bact01100
Class: Pathway map
